One subsystem of blankName (saracardoso/Metabolic_Models), a genome-scale metabolic model of Homo sapiens: 11 reactions and 8 genes.

reaction | equation | compartment | EC | gene rule | PMID
MAR06393 | hydroxide + monodehydroascorbate => dehydroascorbic acid + H2O | cytosol | - | - | 11160563
MAR06394 | ascorbate + lipoic acid <=> dehydroascorbic acid + dihydrolipoate | cytosol | 1.8.5.- | - | 11160563
MAR06396 | dehydroascorbic acid + H+ + NADPH => ascorbate + NADP+ | cytosol | - | GLRX2 or GLRX | -
MAR08619 | ascorbate + 2 H+ + 2 O2- => dehydroascorbic acid + 2 H2O2 | cytosol | - | - | - Closed in the default model.
MAR08620 | dehydroascorbic acid + 2 GSH => ascorbate + GSSG | cytosol | - | - | - Closed in the default model.
MAR08621 | dehydroascorbic acid + H2O => 2,3-diketo-L-gulonate | cytosol | - | - | - Closed in the default model.
MAR08624 | 2,3-diketo-L-gulonate + H2O2 => 2 H+ + oxalate + threonate | cytosol | - | - | - Closed in the default model.
MAR08345 | D-glucurono-6,3-lactone + H2O => glucuronate + H+ | endoplasmic reticulum | - | - | - Closed in the default model.
MAR08346 | H2O + L-gulono-1,4-lactone => H+ + L-gulonate | endoplasmic reticulum | - | RGN | - Closed in the default model.
MAR08348 | D-glucurono-6,3-lactone + H+ + NADPH => L-gulono-1,4-lactone + NADP+ | cytosol | - | - | - Closed in the default model.
MAR08349 | D-glucurono-6,3-lactone + 2 H2O + NAD+ => D-glucarate + 3 H+ + NADH | cytosol | 1.2.1.3 | ALDH3A2 or ALDH2 or ALDH1B1 or ALDH9A1 or ALDH7A1 | - Closed in the default model.

Genes: GLRX2, GLRX, RGN, ALDH3A2, ALDH2, ALDH1B1, ALDH9A1, ALDH7A1

Subsystem: Ascorbate and aldarate metabolism